Drug metabolism - cytochrome P450 in Ligilactobacillus murinus
Subsystem of Lactobacillus murinus strain UBA7190 (Tjmoutinho/Lactobacillus), a genome-scale metabolic model of Ligilactobacillus murinus. It holds 3 reactions and 3 genes.
The model file names no subsystems; reactions are grouped by the subsystem or pathway that their identifiers have in BiGG, VMH, KEGG or MetaCyc, so a group may be only a fragment of its pathway.

reaction | equation | compartment | EC | gene rule | PMID
rxn11838_c: 4-hydroxy-5-phenyltetrahydro-1,3-oxazin-2-one:NAD+ oxidoreductase | NAD + 4-Hydroxy-5-phenyltetrahydro-1,3-oxazin-2-one <-> NADH + H+ + 5-Phenyl-1,3-oxazinane-2,4-dione | cytosol | 1.1.1.1 | 1622_._19_._peg_._1540 or 1622_._19_._peg_._1700 or 1622_._19_._peg_._893 | -
rxn11809_c: alcophosphamide:NAD+ oxidoreductase | NADH + H+ + Aldophosphamide <-> NAD + Alcophosphamide | cytosol | 1.1.1.1 | 1622_._19_._peg_._1540 or 1622_._19_._peg_._1700 or 1622_._19_._peg_._893 | -
rxn11834_c: 2-phenyl-1,3-propanediol monocarbamate:NAD+ oxidoreductase | NAD + 2-Phenyl-1,3-propanediol monocarbamate <-> NADH + H+ + 3-Carbamoyl-2-phenylpropionaldehyde | cytosol | 1.1.1.1 | 1622_._19_._peg_._1540 or 1622_._19_._peg_._1700 or 1622_._19_._peg_._893 | -

Genes: 1622_._19_._peg_._1540, 1622_._19_._peg_._1700, 1622_._19_._peg_._893